LPL_AU3 (Devlin-Moyer/macaw): map00401
Organism: Lactiplantibacillus plantarum WCFS1
6 reactions and 10 genes.

reaction | equation | compartment | EC | gene rule | PMID
3-sulfino-alanine transaminase (irreversible) | 2-Oxoglutarate + H+ + 3-Sulfino-L-alanine => L-Glutamate + 3-Sulfinopyruvate | cytosol | 2.6.1.1 | lp_1739 | -
Aspartate transaminase | 2-Oxoglutarate + L-Aspartate <=> L-Glutamate + Oxaloacetate | cytosol | 2.6.1.1 | (lp_0710) or (lp_1280) or (lp_0874) or (lp_2684) or (lp_1739) or (lp_0339) or (lp_2057) | -
L-Cysteate:2-oxoglutarate aminotransferase | 2-Oxoglutarate + L-Cysteate <=> L-Glutamate + 3-Sulfopyruvate | cytosol | 2.6.1.1 | lp_1739 | -
Phenylalanine transaminase | 2-Oxoglutarate + L-Phenylalanine <=> Phenylpyruvate + L-Glutamate | cytosol | 2.6.1.1, 2.6.1.5, 2.6.1.57 | (lp_1280) or (lp_1739) or (lp_2551) or (lp_2684) or (lp_0874) or (lp_0339) or (lp_2057) or (lp_2557) or (lp_2390) | -
Methionine transaminase | 4-Methylthio-2-oxobutanoate + L-Glutamate <=> H+ + L-Methionine + 2-Oxoglutarate | cytosol | 2.6.1.5, 2.6.1.57 | lp_1280 | -
Histidinol-phosphate transaminase | L-Glutamate + 3-(Imidazol-4-yl)-2-oxopropyl phosphate => 2-Oxoglutarate + L-Histidinol phosphate | cytosol | 2.6.1.9 | lp_2551 | -